KBase model GCF_000940805.1: Reactions with no subsystem (part 2 of 2)
Organism: Gynuella sunshinyii YC6258
206 reactions and 248 genes.

- 13-methyl-3-hydroxy-tetra-decanoyl-ACP -> H2O + 13-methyl-trans-tetra-dec-2-enoyl-ACP in the cytosol. 13-methyl-3-hydroxy-tetra-decanoyl-ACP hydro-lyase (EC 4.2.1.0), no gene assigned.
- NADPH + H+ + 13-methyl-trans-tetra-dec-2-enoyl-ACP -> NADP + 13-methyl-tetra-decanoyl-ACP in the cytosol. 13-methyl-trans-tetra-dec-2-enoyl-ACP:NADP+ oxidoreductase (A-specific) (EC 1.3.1.0), encoded by YC6258_RS15700.
- Malonyl-acyl-carrierprotein- + 13-methyl-tetra-decanoyl-ACP -> CO2 + ACP + 15-methyl-3-oxo-hexa-decanoyl-ACP in the cytosol. 13-methyl-tetra-decanoyl-ACP:malonyl-[acyl-carrier-protein] C-acyltransferase (decarboxylating) (EC 2.3.1.0), encoded by YC6258_RS22580 and YC6258_RS14030 and YC6258_RS14695.
- NADPH + H+ + 15-methyl-3-oxo-hexa-decanoyl-ACP <-> NADP + 15-methyl-3-hydroxy-hexa-decanoyl-ACP in the cytosol. 15-methyl-3-oxo-hexa-decanoyl-ACP:NADP+ oxidoreductase (EC 1.1.1.0), encoded by YC6258_RS10915 and YC6258_RS14685 and YC6258_RS22590 and YC6258_RS06755.
- 15-methyl-3-hydroxy-hexa-decanoyl-ACP -> H2O + 15-methyl-trans-hexa-dec-2-enoyl-ACP in the cytosol. 15-methyl-3-hydroxy-hexa-decanoyl-ACP hydro-lyase (EC 4.2.1.0), no gene assigned.
- NADPH + H+ + 15-methyl-trans-hexa-dec-2-enoyl-ACP -> NADP + 15-methyl-hexa-decanoyl-ACP in the cytosol. 15-methyl-trans-hexa-dec-2-enoyl-ACP:NADP+ oxidoreductase (A-specific) (EC 1.3.1.0), encoded by YC6258_RS15700.
- NADPH + H+ + 4-methyl-3-oxo-pentanoyl-ACP <-> NADP + 4-methyl-3-hydroxy-pentanoyl-ACP in the cytosol. 4-methyl-3-oxo-pentanoyl-ACP:NADP+ oxidoreductase (EC 1.1.1.0), encoded by YC6258_RS10915 and YC6258_RS14685 and YC6258_RS22590 and YC6258_RS06755.
- NADPH + H+ + 4-methyl-3-oxo-hexanoyl-ACP <-> NADP + 4-methyl-3-hydroxy-hexanoyl-ACP in the cytosol. 4-methyl-3-oxo-hexanoyl-ACP:NADP+ oxidoreductase (EC 1.1.1.0), encoded by YC6258_RS22590 and YC6258_RS14685 and YC6258_RS06755 and YC6258_RS10915.
- 4-methyl-3-hydroxy-hexanoyl-ACP -> H2O + 4-methyl-trans-hex-2-enoyl-ACP in the cytosol. 4-methyl-3-hydroxy-hexanoyl-ACP hydro-lyase (EC 4.2.1.0), no gene assigned.
- NADPH + H+ + 4-methyl-trans-hex-2-enoyl-ACP -> NADP + 4-methyl-hexanoyl-ACP in the cytosol. 4-methyl-trans-hex-2-enoyl-ACP:NADP+ oxidoreductase (A-specific) (EC 1.3.1.0), encoded by YC6258_RS15700.
- Malonyl-acyl-carrierprotein- + 4-methyl-hexanoyl-ACP -> CO2 + ACP + 6-methyl-3-oxo-octanoyl-ACP in the cytosol. 4-methyl-hexanoyl-ACP:malonyl-[acyl-carrier-protein] C-acyltransferase (decarboxylating) (EC 2.3.1.0), encoded by YC6258_RS22580 and YC6258_RS14030 and YC6258_RS14695.
- NADPH + H+ + 6-methyl-3-oxo-octanoyl-ACP <-> NADP + 6-methyl-3-hydroxy-octanoyl-ACP in the cytosol. 6-methyl-3-oxo-octanoyl-ACP:NADP+ oxidoreductase (EC 1.1.1.0), encoded by YC6258_RS10915 and YC6258_RS14685 and YC6258_RS06755 and YC6258_RS22590.
- 6-methyl-3-hydroxy-octanoyl-ACP -> H2O + 6-methyl-trans-oct-2-enoyl-ACP in the cytosol. 6-methyl-3-hydroxy-octanoyl-ACP hydro-lyase (EC 4.2.1.0), no gene assigned.
- NADPH + H+ + 6-methyl-trans-oct-2-enoyl-ACP -> NADP + 6-methyl-octanoyl-ACP in the cytosol. 6-methyl-trans-oct-2-enoyl-ACP:NADP+ oxidoreductase (A-specific) (EC 1.3.1.0), encoded by YC6258_RS15700.
- Malonyl-acyl-carrierprotein- + 6-methyl-octanoyl-ACP -> CO2 + ACP + 8-methyl-3-oxo-decanoyl-ACP in the cytosol. 6-methyl-octanoyl-ACP:malonyl-[acyl-carrier-protein] C-acyltransferase (decarboxylating) (EC 2.3.1.0), encoded by YC6258_RS22580 and YC6258_RS14030 and YC6258_RS14695.
- NADPH + H+ + 8-methyl-3-oxo-decanoyl-ACP <-> NADP + 8-methyl-3-hydroxy-decanoyl-ACP in the cytosol. 8-methyl-3-oxo-decanoyl-ACP:NADP+ oxidoreductase (EC 1.1.1.0), encoded by YC6258_RS22590 and YC6258_RS14685 and YC6258_RS06755 and YC6258_RS10915.
- 8-methyl-3-hydroxy-decanoyl-ACP -> H2O + 8-methyl-trans-dec-2-enoyl-ACP in the cytosol. 8-methyl-3-hydroxy-decanoyl-ACP hydro-lyase (EC 4.2.1.0), no gene assigned.
- NADPH + H+ + 8-methyl-trans-dec-2-enoyl-ACP -> NADP + 8-methyl-decanoyl-ACP in the cytosol. 8-methyl-trans-dec-2-enoyl-ACP:NADP+ oxidoreductase (A-specific) (EC 1.3.1.0), encoded by YC6258_RS15700.
- Malonyl-acyl-carrierprotein- + 8-methyl-decanoyl-ACP -> CO2 + ACP + 10-methyl-3-oxo-dodecanoyl-ACP in the cytosol. 8-methyl-decanoyl-ACP:malonyl-[acyl-carrier-protein] C-acyltransferase (decarboxylating) (EC 2.3.1.0), encoded by YC6258_RS22580 and YC6258_RS14030 and YC6258_RS14695.
- NADPH + H+ + 10-methyl-3-oxo-dodecanoyl-ACP <-> NADP + 10-methyl-3-hydroxy-dodecanoyl-ACP in the cytosol. 10-methyl-3-oxo-dodecanoyl-ACP:NADP+ oxidoreductase (EC 1.1.1.0), encoded by YC6258_RS10915 and YC6258_RS14685 and YC6258_RS22590 and YC6258_RS06755.
- 10-methyl-3-hydroxy-dodecanoyl-ACP -> H2O + 10-methyl-trans-dodec-2-enoyl-ACP in the cytosol. 10-methyl-3-hydroxy-dodecanoyl-ACP hydro-lyase (EC 4.2.1.0), no gene assigned.
- NADPH + H+ + 10-methyl-trans-dodec-2-enoyl-ACP -> NADP + 10-methyl-dodecanoyl-ACP in the cytosol. 10-methyl-trans-dodec-2-enoyl-ACP:NADP+ oxidoreductase (A-specific) (EC 1.3.1.0), encoded by YC6258_RS15700.
- Malonyl-acyl-carrierprotein- + 10-methyl-dodecanoyl-ACP -> CO2 + ACP + 12-methyl-3-oxo-tetra-decanoyl-ACP in the cytosol. 10-methyl-dodecanoyl-ACP:malonyl-[acyl-carrier-protein] C-acyltransferase (decarboxylating) (EC 2.3.1.0), encoded by YC6258_RS22580 and YC6258_RS14030 and YC6258_RS14695.
- NADPH + H+ + 12-methyl-3-oxo-tetra-decanoyl-ACP <-> NADP + 12-methyl-3-hydroxy-tetra-decanoyl-ACP in the cytosol. 12-methyl-3-oxo-tetra-decanoyl-ACP:NADP+ oxidoreductase (EC 1.1.1.0), encoded by YC6258_RS10915 and YC6258_RS14685 and YC6258_RS22590 and YC6258_RS06755.
- 12-methyl-3-hydroxy-tetra-decanoyl-ACP -> H2O + 12-methyl-trans-tetra-dec-2-enoyl-ACP in the cytosol. 12-methyl-3-hydroxy-tetra-decanoyl-ACP hydro-lyase (EC 4.2.1.0), no gene assigned.
- NADPH + H+ + 12-methyl-trans-tetra-dec-2-enoyl-ACP -> NADP + 12-methyl-tetra-decanoyl-ACP in the cytosol. 12-methyl-trans-tetra-dec-2-enoyl-ACP:NADP+ oxidoreductase (A-specific) (EC 1.3.1.0), encoded by YC6258_RS15700.
- Malonyl-acyl-carrierprotein- + 12-methyl-tetra-decanoyl-ACP -> CO2 + ACP + 14-methyl-3-oxo-hexa-decanoyl-ACP in the cytosol. 12-methyl-tetra-decanoyl-ACP:malonyl-[acyl-carrier-protein] C-acyltransferase (decarboxylating) (EC 2.3.1.0), encoded by YC6258_RS22580 and YC6258_RS14030 and YC6258_RS14695.
- NADPH + H+ + 14-methyl-3-oxo-hexa-decanoyl-ACP <-> NADP + 14-methyl-3-hydroxy-hexa-decanoyl-ACP in the cytosol. 14-methyl-3-oxo-hexa-decanoyl-ACP:NADP+ oxidoreductase (EC 1.1.1.0), encoded by YC6258_RS22590 and YC6258_RS14685 and YC6258_RS06755 and YC6258_RS10915.
- 14-methyl-3-hydroxy-hexa-decanoyl-ACP -> H2O + 14-methyl-trans-hexa-dec-2-enoyl-ACP in the cytosol. 14-methyl-3-hydroxy-hexa-decanoyl-ACP hydro-lyase (EC 4.2.1.0), no gene assigned.
- NADPH + H+ + 14-methyl-trans-hexa-dec-2-enoyl-ACP -> NADP + 14-methyl-hexa-decanoyl-ACP in the cytosol. 14-methyl-trans-hexa-dec-2-enoyl-ACP:NADP+ oxidoreductase (A-specific) (EC 1.3.1.0), encoded by YC6258_RS15700.
- Citrate <-> Isocitrate in the cytosol. citrate hydroxymutase (EC 4.2.1.3), encoded by YC6258_RS17670 and YC6258_RS15620. KEGG R01324.
- -> DNA replication in the cytosol. DNA replication, encoded by YC6258_RS18555 and YC6258_RS21035 and YC6258_RS01740 and YC6258_RS02545 and YC6258_RS08215 and YC6258_RS14345 and YC6258_RS27770 and YC6258_RS11825 and YC6258_RS14890 and YC6258_RS19805 and YC6258_RS21670 and YC6258_RS27355 and YC6258_RS21855 and YC6258_RS02550 and YC6258_RS08560 and YC6258_RS21025 and YC6258_RS19740 and YC6258_RS04525 and YC6258_RS27580 and YC6258_RS02560 and YC6258_RS19865.
- Isopentenyldiphosphate + all-trans-Heptaprenyl diphosphate -> PPi + H+ + Farnesylfarnesylgeraniol in the cytosol. rxn12008 (EC 2.5.1.-), encoded by YC6258_RS19720. KEGG R05611.
- H2O + gly-asp-L <-> Glycine + L-Aspartate in the cytosol. aminopeptidase (EC 3.4.13.18), encoded by (YC6258_RS11745 and YC6258_RS02495) or YC6258_RS21180 or YC6258_RS14295 or YC6258_RS03625 or YC6258_RS00075 or YC6258_RS00075.
- H2O + Gly-Phe <-> Glycine + L-Phenylalanine in the cytosol. Gly-Phe aminopeptidase (EC 3.4.11.2), encoded by (YC6258_RS11745 and YC6258_RS02495) or YC6258_RS21180 or YC6258_RS14295 or YC6258_RS03625 or YC6258_RS00075 or YC6258_RS00075.
- H2O + L-alanylglycine <-> Glycine + L-Alanine in the cytosol. aminopeptidase (EC 3.4.13.18), encoded by (YC6258_RS11745 and YC6258_RS02495) or YC6258_RS21180 or YC6258_RS14295 or YC6258_RS03625 or YC6258_RS00075 or YC6258_RS00075.
- H2O + Gly-Tyr <-> Glycine + L-Tyrosine in the cytosol. Gly-Try aminopeptidase (EC 3.4.11.2), encoded by (YC6258_RS11745 and YC6258_RS02495) or YC6258_RS21180 or YC6258_RS14295 or YC6258_RS03625 or YC6258_RS00075 or YC6258_RS00075.
- H2O + Gly-Gln <-> Glycine + L-Glutamine in the cytosol. aminopeptidase (EC 3.4.13.18), encoded by (YC6258_RS11745 and YC6258_RS02495) or YC6258_RS21180 or YC6258_RS14295 or YC6258_RS03625 or YC6258_RS00075 or YC6258_RS00075.
- H2O + Gly-Cys <-> Glycine + L-Cysteine in the cytosol. Gly-Cys aminopeptidase (EC 3.4.11.2), encoded by (YC6258_RS11745 and YC6258_RS02495) or YC6258_RS21180 or YC6258_RS14295 or YC6258_RS03625 or YC6258_RS00075 or YC6258_RS00075.
- H2O + gly-glu-L <-> L-Glutamate + Glycine in the cytosol. methionyl aminopeptidase, encoded by (YC6258_RS11745 and YC6258_RS02495) or YC6258_RS21180 or YC6258_RS14295 or YC6258_RS03625 or YC6258_RS00075 or YC6258_RS00075.
- ATP + L-Glutamate + 10-Formyltetrahydrofolate -> ADP + Phosphate + H+ + 10-Formyl-THF-L-glutamate in the cytosol. 10-Formyltetrahydrofolate:L-glutamate ligase (ADP-forming) (EC 6.3.2.12, 6.3.2.17), encoded by YC6258_RS13200. KEGG R01654.
- H2O + ala-L-glu-L <-> L-Glutamate + L-Alanine in the cytosol. methionyl aminopeptidase, encoded by (YC6258_RS11745 and YC6258_RS02495) or YC6258_RS21180 or YC6258_RS14295 or YC6258_RS03625 or YC6258_RS00075 or YC6258_RS00075.
- 2-Oxoglutarate + 4-Hydroxy-L-glutamate <-> L-Glutamate + 4-Hydroxy-2-oxoglutarate in the cytosol. 4-Hydroxy-L-glutamate:2-oxoglutarate aminotransferase (EC 2.6.1.23), encoded by YC6258_RS12980 and YC6258_RS26430 and YC6258_RS07005 and YC6258_RS19490 and YC6258_RS14535 and YC6258_RS02040 and YC6258_RS18935. KEGG R03266.
- L-Glutamate + H+ + L-3-Cyanoalanine -> H2O + CO2 + gamma-Glutamyl-3-aminopropiononitrile in the cytosol. gamma-glutamyltranspeptidase family protein (EC 2.3.2.2), encoded by YC6258_RS06020 and YC6258_RS10165.
- H2O + ala-L-Thr-L <-> L-Alanine + L-Threonine in the cytosol. methionyl aminopeptidase, encoded by (YC6258_RS11745 and YC6258_RS02495) or YC6258_RS21180 or YC6258_RS14295 or YC6258_RS03625 or YC6258_RS00075 or YC6258_RS00075.
- H2O + Ala-Gln <-> L-Alanine + L-Glutamine in the cytosol. aminopeptidase (EC 3.4.13.18), encoded by (YC6258_RS11745 and YC6258_RS02495) or YC6258_RS21180 or YC6258_RS14295 or YC6258_RS03625 or YC6258_RS00075 or YC6258_RS00075.
- H2O + ala-L-asp-L <-> L-Alanine + L-Aspartate in the cytosol. aminopeptidase (EC 3.4.13.18), encoded by (YC6258_RS11745 and YC6258_RS02495) or YC6258_RS21180 or YC6258_RS14295 or YC6258_RS03625 or YC6258_RS00075 or YC6258_RS00075.
- H2O + Ala-His <-> L-Alanine + L-Histidine in the cytosol. aminopeptidase (EC 3.4.13.18), encoded by (YC6258_RS11745 and YC6258_RS02495) or YC6258_RS21180 or YC6258_RS14295 or YC6258_RS03625 or YC6258_RS00075 or YC6258_RS00075.
- H2O + H+ + met-L-ala-L <-> L-Alanine + L-Methionine in the cytosol. methionyl aminopeptidase, encoded by (YC6258_RS11745 and YC6258_RS02495) or YC6258_RS21180 or YC6258_RS14295 or YC6258_RS03625 or YC6258_RS00075 or YC6258_RS00075.
- H2O + Gly-Met <-> Glycine + L-Methionine in the cytosol. aminopeptidase (EC 3.4.13.18), encoded by (YC6258_RS11745 and YC6258_RS02495) or YC6258_RS21180 or YC6258_RS14295 or YC6258_RS03625 or YC6258_RS00075 or YC6258_RS00075.
- H2O + Gly-Leu <-> Glycine + L-Leucine in the cytosol. Gly-Leu aminopeptidase (EC 3.4.11.2), encoded by (YC6258_RS11745 and YC6258_RS02495) or YC6258_RS21180 or YC6258_RS14295 or YC6258_RS03625 or YC6258_RS00075 or YC6258_RS00075.
- H2O + gly-asn-L <-> Glycine + L-Asparagine in the cytosol. methionyl aminopeptidase, encoded by (YC6258_RS11745 and YC6258_RS02495) or YC6258_RS21180 or YC6258_RS14295 or YC6258_RS03625 or YC6258_RS00075 or YC6258_RS00075.
- NADPH + H+ + 14-methyl-trans-pentadec-2-enoyl-ACP -> NADP + 14-methyl-pentadecanoyl-ACP in the cytosol. 14-methyl-trans-pentadec-2-enoyl-ACP:NADP+ oxidoreductase (A-specific) (EC 1.3.1.0), encoded by YC6258_RS15700.
- NADPH + H+ + 10-methyl-trans-undec-2-enoyl-ACP -> NADP + 10-methyl-undecanoyl-ACP in the cytosol. 10-methyl-trans-undec-2-enoyl-ACP:NADP+ oxidoreductase (A-specific) (EC 1.3.1.0), encoded by YC6258_RS15700.
- Malonyl-acyl-carrierprotein- + 10-methyl-undecanoyl-ACP -> CO2 + ACP + 12-methyl-3-oxo-tridecanoyl-ACP in the cytosol. 10-methyl-undecanoyl-ACP:malonyl-[acyl-carrier-protein] C-acyltransferase (decarboxylating) (EC 2.3.1.0), encoded by YC6258_RS22580 and YC6258_RS14030 and YC6258_RS14695.
- NADPH + H+ + 12-methyl-3-oxo-tridecanoyl-ACP <-> NADP + 12-methyl-3-hydroxy-tridecanoyl-ACP in the cytosol. 12-methyl-3-oxo-tridecanoyl-ACP:NADP+ oxidoreductase (EC 1.1.1.0), encoded by YC6258_RS22590 and YC6258_RS14685 and YC6258_RS06755 and YC6258_RS10915.
- NAD + TTP <-> NADP + H+ + dTDP in the cytosol. NAD kinase (dTTP) (EC 2.7.1.23), encoded by YC6258_RS14280.
- H2O + gly-pro-L -> Glycine + L-Proline in the cytosol. methionyl aminopeptidase, encoded by (YC6258_RS11745 and YC6258_RS02495) or YC6258_RS21180 or YC6258_RS14295 or YC6258_RS03625 or YC6258_RS00075 or YC6258_RS00075.
- ATP + CoA + fa4 -> PPi + AMP + fa4coa in the cytosol. FACOAL150(anteiso) (EC 6.2.1.3), encoded by YC6258_RS15400 and YC6258_RS12790 and YC6258_RS09260 and YC6258_RS23075 and YC6258_RS09265 and YC6258_RS15395 and YC6258_RS09245 and YC6258_RS04965 and YC6258_RS27210 and YC6258_RS22605 and YC6258_RS21350 and YC6258_RS09255 and YC6258_RS15385 and YC6258_RS18505 and YC6258_RS09250.
- NADPH + H+ + 8-methyl-trans-non-2-enoyl-ACP -> NADP + 8-methyl-nonanoyl-ACP in the cytosol. 8-methyl-trans-non-2-enoyl-ACP:NADP+ oxidoreductase (A-specific) (EC 1.3.1.0), encoded by YC6258_RS15700.
- Malonyl-acyl-carrierprotein- + 8-methyl-nonanoyl-ACP -> CO2 + ACP + 10-methyl-3-oxo-undecanoyl-ACP in the cytosol. 8-methyl-nonanoyl-ACP:malonyl-[acyl-carrier-protein] C-acyltransferase (decarboxylating) (EC 2.3.1.0), encoded by YC6258_RS22580 and YC6258_RS14030 and YC6258_RS14695.
- NADPH + H+ + 10-methyl-3-oxo-undecanoyl-ACP <-> NADP + 10-methyl-3-hydroxy-undecanoyl-ACP in the cytosol. 10-methyl-3-oxo-undecanoyl-ACP:NADP+ oxidoreductase (EC 1.1.1.0), encoded by YC6258_RS10915 and YC6258_RS14685 and YC6258_RS06755 and YC6258_RS22590.
- CO2 + Acetyl-CoA + H+ + Reducedferredoxin <-> CoA + Pyruvate + Oxidizedferredoxin in the cytosol. pyruvate ferredoxin oxidoreductase (EC 1.2.7.1), encoded by YC6258_RS25305.
- TPP + ALCTT <-> Pyruvate + 2-Hydroxyethyl-ThPP in the cytosol. 2-Acetolactate pyruvate-lyase (carboxylating) (EC 2.2.1.6), encoded by YC6258_RS07075 and YC6258_RS24175 and YC6258_RS24170. KEGG R03050.
- 2-Oxobutyrate + 2-Hydroxyethyl-ThPP <-> TPP + 2-Aceto-2-hydroxybutanoate in the cytosol. (S)-2-Aceto-2-hydroxybutanoate pyruvate-lyase (carboxylating) (EC 2.2.1.6), encoded by YC6258_RS24170 and YC6258_RS24175 and YC6258_RS07075. KEGG R04673.
- NADPH + H+ + 6-methyl-trans-hept-2-enoyl-ACP -> NADP + 6-methyl-heptanoyl-ACP in the cytosol. 6-methyl-trans-hept-2-enoyl-ACP:NADP+ oxidoreductase (A-specific) (EC 1.3.1.0), encoded by YC6258_RS15700.
- Malonyl-acyl-carrierprotein- + 6-methyl-heptanoyl-ACP -> CO2 + ACP + 8-methyl-3-oxo-nonanoyl-ACP in the cytosol. 6-methyl-heptanoyl-ACP:malonyl-[acyl-carrier-protein] C-acyltransferase (decarboxylating) (EC 2.3.1.0), encoded by YC6258_RS22580 and YC6258_RS14030 and YC6258_RS14695.
- NADPH + H+ + 8-methyl-3-oxo-nonanoyl-ACP <-> NADP + 8-methyl-3-hydroxy-nonanoyl-ACP in the cytosol. 8-methyl-3-oxo-nonanoyl-ACP:NADP+ oxidoreductase (EC 1.1.1.0), encoded by YC6258_RS10915 and YC6258_RS14685 and YC6258_RS22590 and YC6258_RS06755.
- ATP + H2CO3 + AIR -> ADP + Phosphate + H+ + 5'-Phosphoribosyl-4-carboxy-5-aminoimidazole in the cytosol. NCAIR synthetase and NCAIR mutase, encoded by YC6258_RS03135 and YC6258_RS03140.
- H2O + AIR <-> 0.5 O2 + Phosphate + H+ + Glycolaldehyde + Toxopyrimidine in the cytosol. 4-amino-5-hydroxymethyl-2-methylpyrimidine synthetase, encoded by YC6258_RS26005.
- Acetyl-CoA + Carboxybiotin-carboxyl-carrier protein -> Malonyl-CoA + Holo-[carboxylase] in the cytosol. Acetyl-CoA:carbon-dioxide ligase (ADP-forming) (EC 6.4.1.2), encoded by YC6258_RS11830 and YC6258_RS13195. KEGG R04386.
- H+ + dATP + GMP <-> GDP + dADP in the cytosol. guanylate kinase (GMP:dATP), encoded by YC6258_RS00655.
- H2O + Brachiose -> 2 D-Glucose in the cytosol. Isomaltose 6-alpha-D-glucanohydrolase (EC 3.2.1.10), encoded by YC6258_RS13495.
- D-Glucose <-> D-Fructose in the cytosol. D-glucose aldose-ketose-isomerase (EC 5.3.1.5), encoded by YC6258_RS23000. KEGG R00307.
- ATP + D-Fructose <-> ADP + H+ + D-fructose-6-phosphate in the cytosol. ATP:D-fructose 6-phosphotransferase (EC 2.7.1.1, 2.7.1.4), encoded by YC6258_RS02430. KEGG R00760.
- D-mannose-6-phosphate <-> D-fructose-6-phosphate in the cytosol. D-mannose-6-phosphate aldose-ketose-isomerase (EC 5.3.1.8), encoded by YC6258_RS04235 and YC6258_RS14545 and YC6258_RS01445. KEGG R00772.
- D-glucose-6-phosphate <-> D-fructose-6-phosphate in the cytosol. D-glucose-6-phosphate aldose-ketose-isomerase (EC 5.3.1.9), encoded by YC6258_RS23445. KEGG R00771.
- H2O + alpha-Methyl-D-glucoside <-> D-Glucose + Methanol in the cytosol. beta-glucosidase (methyl-alpha-D-glucoside) (EC 3.2.1.21), encoded by YC6258_RS01375 and YC6258_RS00905 and YC6258_RS10105.
- H2O + beta-Methylglucoside <-> D-Glucose + Methanol in the cytosol. beta-glucosidase (EC 3.2.1.21), encoded by YC6258_RS01375 and YC6258_RS10105 and YC6258_RS00905.
- -> RNA transcription in the cytosol. RNA transcription, encoded by YC6258_RS11095 and YC6258_RS02540 and YC6258_RS26855 and YC6258_RS25050 and YC6258_RS24900 and YC6258_RS21860 and YC6258_RS19900 and YC6258_RS23580 and YC6258_RS10790 and YC6258_RS25055 and YC6258_RS09890.
- 2 H2O + Arabinan -> 3 L-Arabinose in the cytosol. alpha-N-arabinofuranosidase (EC 3.2.1.55), encoded by YC6258_RS20685.
- O2 + 4 H+ + 4 Cytochrome c2+ <-> 2 H2O + 4 Cytochrome c3+ in the cytosol. Ferrocytochrome-c:oxygen oxidoreductase (EC 1.7.2.1, 1.9.3.1), encoded by YC6258_RS03150 or YC6258_RS11430 or YC6258_RS03155 or YC6258_RS11435 or YC6258_RS11440 or YC6258_RS11445 or YC6258_RS03165. KEGG R00081.
- H2O + NAD + Aminoacetaldehyde -> NADH + Glycine + 2 H+ in the cytosol. aldehyde dehydrogenase (aminoacetaldehyde, NAD), encoded by YC6258_RS25450 and YC6258_RS26370 and YC6258_RS00220.
- H2O + Ala-Leu -> L-Alanine + L-Leucine in the cytosol. aminopeptidase (EC 3.4.13.18), encoded by (YC6258_RS11745 and YC6258_RS02495) or YC6258_RS21180 or YC6258_RS14295 or YC6258_RS03625 or YC6258_RS00075 or YC6258_RS00075.
- ATP + CoA + fa12 -> PPi + AMP + fa12coa in the cytosol. FACOAL170(anteiso) (EC 6.2.1.3), encoded by YC6258_RS15400 and YC6258_RS12790 and YC6258_RS09260 and YC6258_RS23075 and YC6258_RS09265 and YC6258_RS15395 and YC6258_RS09245 and YC6258_RS27210 and YC6258_RS22605 and YC6258_RS21350 and YC6258_RS09255 and YC6258_RS15385 and YC6258_RS18505 and YC6258_RS04965 and YC6258_RS09250.
- O2 + 2-Octaprenyl-6-methoxyphenol -> H2O + 2-Octaprenyl-6-methoxy-1,4-benzoquinone in the cytosol. 2-octaprenyl-6-methoxyphenol hydroxylase, encoded by YC6258_RS08585.
- -> Protein biosynthesis in the cytosol. Protein biosynthesis, encoded by YC6258_RS24980 and YC6258_RS25040 and YC6258_RS08480 and YC6258_RS24985 and YC6258_RS18965 and YC6258_RS24995 and YC6258_RS24950 and YC6258_RS24965 and YC6258_RS10850 and YC6258_RS09860 and YC6258_RS24910 and YC6258_RS24915 and YC6258_RS25070 and YC6258_RS22840 and YC6258_RS25010 and YC6258_RS24895 and YC6258_RS14120 and YC6258_RS10260 and YC6258_RS14675 and YC6258_RS15090 and YC6258_RS25025 and YC6258_RS09985 and YC6258_RS21845 and YC6258_RS02635 and YC6258_RS14130 and YC6258_RS24930 and YC6258_RS17360 and YC6258_RS04530 and YC6258_RS25005 and YC6258_RS25145 and YC6258_RS25060 and YC6258_RS24925 and YC6258_RS14125 and YC6258_RS11840 and YC6258_RS24905 and YC6258_RS24990 and YC6258_RS24975 and YC6258_RS24960 and YC6258_RS25000 and YC6258_RS11750 and YC6258_RS18925 and YC6258_RS23705 and YC6258_RS14135 and YC6258_RS10245 and YC6258_RS24290 and YC6258_RS18595 and YC6258_RS10795 and YC6258_RS02605 and YC6258_RS11465 and YC6258_RS24970 and YC6258_RS13260 and YC6258_RS04770 and YC6258_RS14355 and YC6258_RS05540 and YC6258_RS11260 and YC6258_RS25045 and YC6258_RS24955 and YC6258_RS02630 and YC6258_RS08485 and YC6258_RS04775 and YC6258_RS25020 and YC6258_RS19710 and YC6258_RS14110 and YC6258_RS10780 and YC6258_RS23700 and YC6258_RS19715 and YC6258_RS24945 and YC6258_RS24935 and YC6258_RS25065 and YC6258_RS24940 and YC6258_RS10255 and YC6258_RS23695 and YC6258_RS25015 and YC6258_RS24275 and YC6258_RS23560.
- NADPH + H+ + trans-Octodec-2-enoyl-ACP -> NADP + Octodecanoyl-ACP in the cytosol. Octodecanoyl-ACP:NADP+ oxidoreductase (A-specific) (EC 1.3.1.0), encoded by YC6258_RS15700.
- NADPH + H+ + 4-methyl-trans-pent-2-enoyl-ACP -> NADP + 4-methyl-pentanoyl-ACP in the cytosol. 4-methyl-trans-pent-2-enoyl-ACP:NADP+ oxidoreductase (A-specific) (EC 1.3.1.0), encoded by YC6258_RS15700.
- Malonyl-acyl-carrierprotein- + 4-methyl-pentanoyl-ACP -> CO2 + ACP + 6-methyl-3-oxo-heptanoyl-ACP in the cytosol. 4-methyl-pentanoyl-ACP:malonyl-[acyl-carrier-protein] C-acyltransferase (decarboxylating) (EC 2.3.1.0), encoded by YC6258_RS22580 and YC6258_RS14030 and YC6258_RS14695.
- NADPH + H+ + 6-methyl-3-oxo-heptanoyl-ACP <-> NADP + 6-methyl-3-hydroxy-heptanoyl-ACP in the cytosol. 6-methyl-3-oxo-heptanoyl-ACP:NADP+ oxidoreductase (EC 1.1.1.0), encoded by YC6258_RS22590 and YC6258_RS14685 and YC6258_RS06755 and YC6258_RS10915.
- NADPH + H+ + 12-methyl-trans-tridec-2-enoyl-ACP -> NADP + 12-methyl-tridecanoyl-ACP in the cytosol. 12-methyl-trans-tridec-2-enoyl-ACP:NADP+ oxidoreductase (A-specific) (EC 1.3.1.0), encoded by YC6258_RS15700.
- Malonyl-acyl-carrierprotein- + 12-methyl-tridecanoyl-ACP -> CO2 + ACP + 14-methyl-3-oxo-pentadecanoyl-ACP in the cytosol. 12-methyl-tridecanoyl-ACP:malonyl-[acyl-carrier-protein] C-acyltransferase (decarboxylating) (EC 2.3.1.0), encoded by YC6258_RS22580 and YC6258_RS14030 and YC6258_RS14695.
- NADPH + H+ + 14-methyl-3-oxo-pentadecanoyl-ACP <-> NADP + 14-methyl-3-hydroxy-pentadecanoyl-ACP in the cytosol. 14-methyl-3-oxo-pentadecanoyl-ACP:NADP+ oxidoreductase (EC 1.1.1.0), encoded by YC6258_RS22590 and YC6258_RS14685 and YC6258_RS06755 and YC6258_RS10915.
- H2O + Adenosine 3-5-bisphosphate -> Phosphate + AMP in the cytosol. Adenosine 3',5'-bisphosphate 3'-phosphohydrolase (EC 3.1.3.7), encoded by YC6258_RS23925 and YC6258_RS25690. KEGG R00188.
- 5 H2O + Dextrin -> 6 D-Glucose in the cytosol. Maltodextrin glucosidase (dextrin), encoded by YC6258_RS13495.
- ALCTT <-> 2-Oxo-3-hydroxyisovalerate in the cytosol. 2-Acetolactate methylmutase (EC 5.4.99.3), encoded by YC6258_RS24125. KEGG R03052.
- hexadecanoyl-acp + Malonyl-acyl-carrierprotein- -> CO2 + ACP + 3-Oxooctodecanoyl-ACP in the cytosol. 3-Oxooctodecanoyl-ACP:malonyl-[acyl-carrier-protein] C-acyltransferase (decarboxylating) (EC 2.3.1.0), encoded by YC6258_RS22580 and YC6258_RS14030 and YC6258_RS14695.
- NADPH + H+ + 3-Oxooctodecanoyl-ACP <-> NADP + 3-Hydroxyoctodecanoyl-ACP in the cytosol. 3-Hydroxyoctodecanoyl-ACP:NADP+ oxidoreductase (EC 1.1.1.0), encoded by YC6258_RS10915 and YC6258_RS14685 and YC6258_RS06755 and YC6258_RS22590.
- H2O + 5-Hydroxyisourate -> CO2 + H+ + (R)-Allantoin in the cytosol. rxn04132, no gene assigned. KEGG R06063.
- ATP + DKH <-> ADP + H+ + DKHP in the cytosol. ATP:5-dehydro-2-deoxy-D-gluconate 6-phosphotransferase, encoded by YC6258_RS24015 and YC6258_RS24060.
- ATP + CoA + fa1 -> PPi + AMP + fa1coa in the cytosol. FACOAL140(ISO) (EC 6.2.1.3), encoded by YC6258_RS23075 and YC6258_RS12790 and YC6258_RS09260 and YC6258_RS15400 and YC6258_RS09265 and YC6258_RS15395 and YC6258_RS09245 and YC6258_RS27210 and YC6258_RS22605 and YC6258_RS21350 and YC6258_RS09255 and YC6258_RS15385 and YC6258_RS18505 and YC6258_RS04965 and YC6258_RS09250.
- Quinol + 2 NO <-> H2O + Chinone + Nitrous oxide in the cytosol. Nitrous-oxide:(acceptor) oxidoreductase (NO-forming) (EC 1.7.99.7), encoded by YC6258_RS10170.
- H2O + Glycerone-phosphate -> Phosphate + Glycerone in the cytosol. Glycerone phosphate phosphohydrolase (alkaline optimum) (EC 3.1.3.1, 3.1.3.2), encoded by YC6258_RS21890 and YC6258_RS05300 and YC6258_RS02320 and YC6258_RS09425. KEGG R01010.
- 4a-Hydroxytetrahydrobiopterin <-> H2O + Dihydrobiopterin in the cytosol. 4a-hydroxytetrahydrobiopterin hydro-lyase (EC 4.2.1.96), encoded by YC6258_RS04280. KEGG R04734.
- ATP + CoA + fa11 -> PPi + AMP + fa11coa in the cytosol. FACOAL170(ISO) (EC 6.2.1.3), encoded by YC6258_RS15400 and YC6258_RS09260 and YC6258_RS23075 and YC6258_RS12790 and YC6258_RS09265 and YC6258_RS15395 and YC6258_RS09245 and YC6258_RS04965 and YC6258_RS27210 and YC6258_RS22605 and YC6258_RS21350 and YC6258_RS09255 and YC6258_RS15385 and YC6258_RS18505 and YC6258_RS09250.
- ATP + CoA + fa3 -> PPi + AMP + fa3coa in the cytosol. FACOAL150(ISO) (EC 6.2.1.3), encoded by YC6258_RS15400 and YC6258_RS23075 and YC6258_RS09260 and YC6258_RS12790 and YC6258_RS09265 and YC6258_RS15395 and YC6258_RS09245 and YC6258_RS27210 and YC6258_RS22605 and YC6258_RS21350 and YC6258_RS09255 and YC6258_RS15385 and YC6258_RS18505 and YC6258_RS04965 and YC6258_RS09250.
- NAD + Dihydrolipoamide <-> NADH + H+ + Lipoamide in the cytosol. Dihydrolipoamide:NAD+ oxidoreductase (EC 1.8.1.4), encoded by YC6258_RS14930 or YC6258_RS24155. KEGG R01698.
- Phosphate + Glycogen <-> Glucose-1-phosphate + glycogen(n-1) in the cytosol. 1,4-alpha-glucan-branching enzyme, encoded by YC6258_RS14755.
- H2O + 5-Hydroxyisourate -> CO2 + H+ + Allantoin in the cytosol. rxn04133, no gene assigned. KEGG R06064.
- NADP + Protein dithiol <-> NADPH + H+ + Protein disulfide in the cytosol. protein-dithiol:NADP+ oxidoreductase (EC 1.8.1.8), encoded by YC6258_RS24415 and YC6258_RS02360. KEGG R03914.
- H2O + Cystathionine -> NH3 + Pyruvate + Homocysteine in the cytosol. Cystathionine L-homocysteine-lyase (deaminating) (EC 4.4.1.8), encoded by YC6258_RS13825. KEGG R01285.
- Palmitoyl-CoA + 1-hexadecanoyl-sn-glycerol 3-phosphate -> CoA + 1,2-dihexadecanoyl-sn-glycerol 3-phosphate in the cytosol. palmitoyl-1-acylglycerol-3-phosphate O-acyltransferase (EC 2.3.1.51), encoded by YC6258_RS02640 and YC6258_RS09865.
- H+ + 5-Methylthioadenosine + L-Homoserine -> H2O + S-Adenosyl-L-methionine in the cytosol. S-Adenosyl-L-methionine hydrolase (EC 3.3.1.2), no gene assigned. KEGG R00175.
- S-Adenosyl-L-methionine + Tetrahydropteroyltri-L-glutamate -> S-Adenosyl-homocysteine + H+ + 5-Methyltetrahydropteroyltri-L-glutamate in the cytosol. Methyltransferase (EC 2.1.1.-), encoded by YC6258_RS12765 and YC6258_RS00545.
- H2O + trdox + Peptide-L-methionine <-> trdrd + Peptide-L-methionine (R)-S-oxide in the cytosol. peptide-methionine:thioredoxin-disulfide S-oxidoreductase (EC 1.8.4.12), encoded by YC6258_RS12985. KEGG R07607.
- H2O2 + trdrd -> 2 H2O + trdox in the cytosol. hydrogen peroxide reductase (thioredoxin) (EC 1.11.1.-), encoded by YC6258_RS07045 and YC6258_RS04560 and YC6258_RS21800 and YC6258_RS02365.